One subsystem of SGB_006 (petemeng/metagenomics-best-practices), a genome-scale metabolic model of an organism or community that the file does not name: 4 reactions and 2 genes.

1. D-arabinose-5-phosphate aldose-ketose-isomerase, EC 5.3.1.13
   D-Arabinose5-phosphate ⇌ D-Ribulose5-phosphate  (cytosol)

2. phosphoenolpyruvate:D-arabinose-5-phosphate C-(1-carboxyvinyl)transferase (phosphate-hydrolysing, 2-carboxy-2-oxoethyl-forming), EC 2.5.1.55
   H2O + Phosphoenolpyruvate + D-Arabinose5-phosphate → Phosphate + 3-Deoxy-D-manno-octulosonate8-phosphate  (cytosol)
   Genes: SGB_006__k141_44759_6

3. 3-Deoxy-D-manno-octulosonate-8-phosphate 8-phosphohydrolase, EC 3.1.3.45
   H2O + 3-Deoxy-D-manno-octulosonate8-phosphate → Phosphate + KDO  (cytosol)

4. CTP:3-deoxy-D-manno-octulosonate cytidylyltransferase, EC 2.7.7.38
   CTP + KDO → PPi + H+ + CMP-KDO  (cytosol)
   Genes: SGB_006__k141_15751_4

Genes: SGB_006__k141_44759_6, SGB_006__k141_15751_4

Subsystem: CMP-3-deoxy-D-manno-octulosonate biosynthesis